reduced_model_ZeLa_P2_Bio145 (LewisLabUCSD/iCHO3K): GLYOXYLATE AND DICARBOXYLATE METABOLISM
Organism: an organism or community that the file does not name
12 reactions and 30 genes.

1. glyoxylate oxidase (GLXO1)
   h2o + NAD+ + glyoxylate → 2 H+ + NADH + oxalate  (cytosol)
   Genes: Ldha or Ldhb or Uevld or LOC100751672

2. Glycolate dehydrogenase (NADP) (GLYCLTDy), EC 1.1.1.79
   H+ + NADPH + glyoxylate → NADP+ + glycolate c2h3o3  (cytosol)
   Genes: Grhpr

3. Glycolate dehydrogenase (NADP), mitochondrial (GLYCLTDym), EC 1.1.1.79
   glyoxylate + H+ + NADPH → NADP+ + glycolate c2h3o3  (mitochondrion)

4. hydroxypyruvate decarboxylase, mitochondria (HPYRDCm), EC 4.1.1.40
   H+ + hydroxypyruvate → co2 + glycolaldehyde  (mitochondrion)

5. Glycolaldehyde dehydrogenase, mitochondrial (GCALDDm), EC 1.2.1.21
   h2o + NAD+ + glycolaldehyde → 2 H+ + NADH + glycolate c2h3o3  (mitochondrion)
   Genes: Aldh7a1 or Aldh1b1 or Aldh2 or Aldh4a1 or Aldh5a1 or Aldh6a1

6. hydroxypyruvate reductase (NADH) (HPYRR2x)
   H+ + NADH + hydroxypyruvate → NAD+ + (s)-glycerate  (cytosol)
   Genes: Grhpr or Ldhb or Ldha or LOC100770821

7. hydroxypyruvate reductase (NADH) (HPYRRx), EC 1.1.1.26, 1.1.1.29, 1.1.1.81
   H+ + NADH + hydroxypyruvate → NAD+ + d-glycerate  (cytosol)
   Genes: Grhpr or Ldhb or Ldha or LOC100770821

8. glycerate kinase (GLYCK2), EC 2.7.1.165, 2.7.1.31
   atp c10h12n5o13p3 + d-glycerate → H+ + adp c10h12n5o10p2 + d-glycerate 2-phosphate  (cytosol)
   Genes: Glyctk

9. Hydroxypyruvate reductase (NADPH) (HPYRRy), EC 1.1.1, 1.1.1.79, 1.1.1.81
   H+ + NADPH + hydroxypyruvate → NADP+ + d-glycerate  (cytosol)
   Genes: Grhpr

10. ketohexokinase (D-xylulose) (KHK2)
   atp c10h12n5o13p3 + d-xylulose → H+ + adp c10h12n5o10p2 + d-xylulose 1-phosphate  (cytosol)
   Genes: Khk

11. D-Fructose 1-phosphate D-glyceraldehyde-3-phosphate-lyase (FBA4), EC 4.1.2.19
   d-xylulose 1-phosphate ⇌ dihydroxyacetone phosphate + glycolaldehyde  (cytosol)
   Genes: Aldoa or Aldoc or Aldob or LOC100753853

12. Glycolaldehyde dehydrogenase (GCALDD), EC 1.2.1.21
   h2o + NAD+ + glycolaldehyde → 2 H+ + NADH + glycolate c2h3o3  (cytosol)
   Genes: Aldh1a3 or LOC100755596 or LOC100761706 or LOC100768654 or LOC100757658 or LOC100757371 or LOC100768367 or Aldh7a1 or Aldh9a1 or Aldh3b2 or Aldh1a2 or LOC100756470 or Aldh8a1